Transport, extracellular in Limosilactobacillus reuteri
Subsystem of Lreu_ATCC53608 (Lactobacillus_reuteri_MM41A_GEM), a genome-scale metabolic model of Limosilactobacillus reuteri. It holds 40 reactions and 23 genes.
The model file names no subsystems; reactions are grouped by the subsystem or pathway that their identifiers have in BiGG, VMH, KEGG or MetaCyc, so a group may be only a fragment of its pathway.

1. 2 Methylbutanal transport  extracellular (2MBALDt)
   2 methylbutyraldehyde [cytosol] <-> 2 methylbutyraldehyde [extracellular space]

2. 4 aminobutyrate reversible transport in via proton symport (ABUTt2r)
   4-Aminobutanoate [extracellular space] + H+ [extracellular space] <-> 4-Aminobutanoate [cytosol] + H+ [cytosol]

3. Acetaldehyde reversible transport (ACALDt)
   Acetaldehyde [extracellular space] <-> Acetaldehyde [cytosol]

4. N-acetyl-D-mannosamine transport via PTS (ACMANApts)
   N-Acetyl-D-mannosamine [extracellular space] + Phosphoenolpyruvate [cytosol] -> N-Acetyl-D-mannosamine 6-phosphate [cytosol] + Pyruvate [cytosol]

5. Pyruvate transport in via proton symport (PYRt2)
   H+ [extracellular space] + Pyruvate [extracellular space] <-> H+ [cytosol] + Pyruvate [cytosol]

6. Acetate reversible transport via proton symport (ACt2r)
   Acetate [extracellular space] + H+ [extracellular space] <-> Acetate [cytosol] + H+ [cytosol]

7. adenine transport via proton symport reversible (ADEt2)
   Adenine [default] + H+ [extracellular space] <-> Adenine [cytosol] + H+ [cytosol]
   Genes: LRATCC53608_RS08625

8. 2 oxoglutarate reversible transport via symport (AKGt2r)
   2-Oxoglutarate [extracellular space] + H+ [extracellular space] <-> 2-Oxoglutarate [cytosol] + H+ [cytosol]

9. L alanine reversible transport via proton symport (ALAt2r)
   L-Alanine [extracellular space] + H+ [extracellular space] <-> L-Alanine [cytosol] + H+ [cytosol]
   Genes: LRATCC53608_RS03485 or LLMG_RS01930_missing

10. L arabinoase extracellular transport (ARAB_Lt)
   L-Arabinose [default] <-> L-Arabinose [cytosol]
   Genes: LRATCC53608_RS07290

11. L-arginine transport in via proton symport (ARGt2r)
   L-Arginine [extracellular space] + H+ [extracellular space] -> L-Arginine [cytosol] + H+ [cytosol]
   Genes: LRATCC53608_RS07465

12. Citrate reversible transport via symport (CITt2r)
   Citrate [extracellular space] + H+ [extracellular space] -> Citrate [cytosol] + H+ [cytosol] Closed in the default model.

13. CO2 transporter via diffusion (CO2t)
   CO2 [extracellular space] <-> CO2 [cytosol]

14. cytosine transport inout via proton symporter (CSNt6)
   Cytosine [default] + H+ [extracellular space] <-> Cytosine [cytosol] + H+ [cytosol]
   Genes: LRATCC53608_RS08625

15. L cysteine reversible transport via proton symport (CYSt2r)
   L-Cysteine [extracellular space] + H+ [extracellular space] -> L-Cysteine [cytosol] + H+ [cytosol]

16. Cobalt transport via ABC system (Coabc)
   ATP [cytosol] + Co2+ [extracellular space] + H2O [cytosol] -> ADP [cytosol] + Co2+ [cytosol] + H+ [cytosol] + Phosphate [cytosol]
   Genes: LRATCC53608_RS01575 or LRATCC53608_RS01585 or LRATCC53608_RS02750 or LRATCC53608_RS02755 or LRATCC53608_RS01580 or LRATCC53608_RS02760

17. Ethanol reversible transport (ETOHt)
   Ethanol [extracellular space] <-> Ethanol [cytosol]

18. L fucose transport via proton symport (FUCt)
   L-Fucose [default] + H+ [extracellular space] <-> L-Fucose [default] + H+ [cytosol]
   Genes: LRATCC53608_RS07720

19. Glycoaldehydye reversible transport (GCALDt)
   Glycolaldehyde [extracellular space] <-> Glycolaldehyde [cytosol]

20. Glycerol transport via channel (GLYCt)
   Glycerol [extracellular space] -> Glycerol [cytosol]
   Genes: LLMG_RS04450_missing or LRATCC53608_RS01360 or LLMG_RS11665_missing

21. Glycine reversible transport via proton symport (GLYt2r)
   Glycine [extracellular space] + H+ [extracellular space] <-> Glycine [cytosol] + H+ [cytosol]
   Genes: LRATCC53608_RS03485 or LLMG_RS01930_missing

22. Guanine reversible transport via proton symport (GUAt2r)
   Guanine [extracellular space] + H+ [extracellular space] -> Guanine [cytosol] + H+ [cytosol]
   Genes: LRATCC53608_RS08625 or LRATCC53608_RS07205

23. H2O transport via diffusion (H2Ot)
   H2O [extracellular space] <-> H2O [cytosol]

24. Hypoxanthine reversible transport via proton symport (HXANt2r)
   H+ [extracellular space] + Hypoxanthine [extracellular space] -> H+ [cytosol] + Hypoxanthine [cytosol]
   Genes: LRATCC53608_RS07205

25. lactose transport in/out via proton symport (LCTSt)
   H+ [extracellular space] + Lactose [extracellular space] <-> H+ [cytosol] + Lactose [cytosol]
   Genes: LAR_RS05870_missing or LRATCC53608_RS01270

26. L lysine reversible transport via proton symport (LYSt2r)
   H+ [extracellular space] + L-Lysine [extracellular space] <-> H+ [cytosol] + L-Lysine [cytosol]
   Genes: LRATCC53608_RS02505 or LLMG_RS01980_missing

27. L lactate reversible transport via proton symport (L_LACt2r)
   H+ [extracellular space] + L-Lactate [extracellular space] <-> H+ [cytosol] + L-Lactate [cytosol]

28. maltose transport in via proton symport (MALTt2)
   H+ [extracellular space] + Maltose [default] -> H+ [cytosol] + Maltose [cytosol]
   Genes: LRATCC53608_RS00305

29. melibiose transport in via symport (MELIBt2)
   H+ [extracellular space] + Melibiose [default] -> H+ [cytosol] + Melibiose [default]
   Genes: LRATCC53608_RS01270

30. L methionine reversible transport via proton symport (METt2r)
   H+ [extracellular space] + L-Methionine [extracellular space] -> H+ [cytosol] + L-Methionine [cytosol]

31. Nicotinic acid transport (NACt)
   Nicotinate [extracellular space] -> Nicotinate [cytosol]

32. Ammonia reversible transport (NH4t)
   Ammonium [extracellular space] <-> Ammonium [cytosol]
   Genes: LLMG_RS04645_missing

33. NMN permease (NMNP)
   NMN [extracellular space] -> NMN [cytosol]
   Genes: LLMG_RS08645_missing

34. O2 transport  diffusion (O2t)
   O2 [extracellular space] -> O2 [cytosol] Closed in the default model.

35. Orotic acid transport inout via proton symporter (OROATP)
   H+ [extracellular space] + Orotate [extracellular space] <-> H+ [cytosol] + Orotate [cytosol]

36. Phenylacetaldehyde transport  extracellular (PACALDt)
   Phenylacetaldehyde [cytosol] <-> Phenylacetaldehyde [extracellular space]

37. Pantothenate reversible transport via proton symport (PNTOt2)
   H+ [extracellular space] + (R)-Pantothenate [extracellular space] <-> H+ [cytosol] + (R)-Pantothenate [cytosol]

38. Ribose transport in via proton symporter (RIBt2)
   H+ [extracellular space] + D-Ribose [extracellular space] -> H+ [cytosol] + D-Ribose [cytosol]

39. Succinate transport via proton symport (SUCCt2r)
   H+ [extracellular space] + Succinate [extracellular space] <-> H+ [cytosol] + Succinate [cytosol]

40. trehalose transport in/out via proton symport (TREt)
   H+ [extracellular space] + Trehalose [extracellular space] <-> H+ [cytosol] + Trehalose [cytosol]
   Genes: LRATCC53608_RS00305

Genes: LRATCC53608_RS08625, LRATCC53608_RS03485, LLMG_RS01930_missing, LRATCC53608_RS07290, LRATCC53608_RS07465, LRATCC53608_RS01575, LRATCC53608_RS01585, LRATCC53608_RS02750, LRATCC53608_RS02755, LRATCC53608_RS01580, LRATCC53608_RS02760, LRATCC53608_RS07720, LLMG_RS04450_missing, LRATCC53608_RS01360, LLMG_RS11665_missing, LRATCC53608_RS07205, LAR_RS05870_missing, LRATCC53608_RS01270, LRATCC53608_RS02505, LLMG_RS01980_missing, LRATCC53608_RS00305, LLMG_RS04645_missing, LLMG_RS08645_missing